A KEGG organism pathway
Organism: Pantoea sp. X85 (Prokaryotes > Bacteria > Enterobacteria > Pantoea)
The steps and any description are KEGG's general ones. This genome's genes are matched to them by orthology.
Only part of this genome's gene assignments is listed here.

Genes:
- rpoA (P6287_17495): DNA-directed RNA polymerase subunit alpha [K03040; EC 2.7.7.6]
- rpoB (P6287_01160): DNA-directed RNA polymerase subunit beta [K03043; EC 2.7.7.6]
- rpoC (P6287_01165): DNA-directed RNA polymerase subunit beta' [K03046; EC 2.7.7.6]
- rpoZ (P6287_19360): DNA-directed RNA polymerase subunit omega [K03060; EC 2.7.7.6]

The pathway described above: RNA polymerase - Pantoea sp. X85
KEGG pathway pane03020
Class: Genetic Information Processing > Transcription
